bin_13_unicycler (gzampieri/coco_paper): Glycine and Serine Metabolism
Organism: an organism or community that the file does not name
7 reactions and 10 genes.
The model file names no subsystems; reactions are grouped by the subsystem or pathway that their identifiers have in BiGG, VMH, KEGG or MetaCyc, so a group may be only a fragment of its pathway.

- L-Serine + 5,6,7,8-Tetrahydrofolate <-> Glycine + H2O + 5,10-Methylenetetrahydrofolate in the cytosol. Glycine hydroxymethyltransferase, reversible (EC 2.1.2.1), encoded by bin_13_unicycler__1_629.
- Acetyl-CoA + Glycine <-> L-2-Amino-3-oxobutanoate + CoA in the cytosol. Glycine C-acetyltransferase (EC 2.3.1.37), encoded by bin_13_unicycler__2_291 or bin_13_unicycler__2_53.
- ATP + (R)-Glycerate -> D-Glycerate 2-phosphate + ADP + H+ in the cytosol. Glycerate kinase (EC 2.7.1.31), encoded by bin_13_unicycler__5_186.
- 3-Phospho-D-glycerate + NAD+ -> 3-Phosphohydroxypyruvate + H+ + NADH in the cytosol. Phosphoglycerate dehydrogenase (EC 1.1.1.95), encoded by bin_13_unicycler__2_254 or bin_13_unicycler__5_136 or bin_13_unicycler__5_182.
- 3-Phosphohydroxypyruvate + L-Glutamate -> 2-Oxoglutarate + O-Phospho-L-serine in the cytosol. Phosphoserine transaminase (EC 2.6.1.52), encoded by bin_13_unicycler__2_222.
- L-Serine -> Ammonium + Pyruvate in the cytosol. L-serine deaminase (EC 4.3.1.19), encoded by bin_13_unicycler__2_175.
- NAD+ + L-Threonine -> L-2-Amino-3-oxobutanoate + H+ + NADH in the cytosol. L-threonine dehydrogenase (EC 1.1.1.103), encoded by bin_13_unicycler__2_54.

Genes: bin_13_unicycler__1_629, bin_13_unicycler__2_291, bin_13_unicycler__2_53, bin_13_unicycler__5_186, bin_13_unicycler__2_254, bin_13_unicycler__5_136, bin_13_unicycler__5_182, bin_13_unicycler__2_222, bin_13_unicycler__2_175, bin_13_unicycler__2_54